Amino acids and related molecules in Jonquetella anthropi DSM 22815
Subsystem of EMBL GEMs Jonquetella anthropi DSM 22815, a genome-scale metabolic model of Jonquetella anthropi DSM 22815. It holds 10 reactions and 5 genes.
The model file names no subsystems; reactions are grouped by the subsystem or pathway that their identifiers have in BiGG, VMH, KEGG or MetaCyc, so a group may be only a fragment of its pathway.

- Acetyl-CoA + H2O + 2,3,4,5-Tetrahydrodipicolinate → CoA + N Acetyl L 2 amino 6 oxopimelate in the cytosol. Tetrahydrodipicolinate acetyltransferase (EC 2.3.1.-, 2.3.1.89), encoded by WP_035786816.1.
- L-Glutamate + N Acetyl L 2 amino 6 oxopimelate → 2-Oxoglutarate + N6 Acetyl LL 2 6 diaminopimelate in the cytosol. Acetyl L L diaminopimelate aminotransferase, no gene assigned.
- H2O + N6 Acetyl LL 2 6 diaminopimelate ⇌ LL-2,6-Diaminoheptanedioate + Acetate in the cytosol. N6 acetyl LL 2 6 diaminoheptanedioate amidohydrolase, encoded by WP_008522838.1.
- D-Alanyl-D-alanine + H2O → 2 D-Alanine in the extracellular space. D alanyl aminopeptidase (EC 3.4.13.22), encoded by WP_008519560.1.
- H2O + 4-Imidazolone-5-propanoate → N-Formimidoyl-L-glutamate in the cytosol. Imidazolonepropionase (EC 3.5.2, 3.5.2.7), encoded by WP_008521127.1.
- N2-Acetyl-L-ornithine + L-Glutamate ⇌ N-Acetyl-L-glutamate + L Ornithine in the cytosol. Ornithine transacetylase (EC 2.3.1.35), no gene assigned.
- Carbamoyl phosphate + L Ornithine ⇌ L-Citrulline + H+ + Phosphate in the cytosol. Ornithine carbamoyltransferase (EC 2.1.3.3), no gene assigned.
- O-Succinyl-L-homoserine + Methanethiol → H+ + L-Methionine + Succinate in the cytosol. O succinylhomoserine lyase  methanethiol (EC 4.2.99.9), no gene assigned.
- Hydrogen peroxide + L-Methionine → H2O + L methionine R oxide in the cytosol. L methionine R oxide  H2O2, encoded by WP_008523446.1.
- Reduced thioredoxin + L methionine R oxide → H2O + L-Methionine + Oxidized thioredoxin in the cytosol. L methionine R oxide reductase  trdrd, encoded by WP_008523446.1.